One subsystem of E. coli iJR904 (bioasp/meneco-pp), a genome-scale metabolic model of an organism or community that the file does not name: 63 reactions.
The model file names no subsystems; reactions are grouped by the subsystem or pathway that their identifiers have in BiGG, VMH, KEGG or MetaCyc, so a group may be only a fragment of its pathway.

reaction | equation | compartment | EC | gene rule | PMID
N-Acetyl-D-glucosamine transport via PEP:Pyr PTS | N-Acetyl-D-glucosamine [extraorganism] + Phosphoenolpyruvate [cytosol] -> Pyruvate [cytosol] + N-Acetyl-D-glucosamine 6-phosphate [cytosol] | several | - | - | -
Adenosine transport in via proton symport | Adenosine [extraorganism] + H+ [extraorganism] -> H+ [cytosol] + Adenosine [cytosol] | several | - | - | -
ADNt2r | Adenosine [extraorganism] + H+ [extraorganism] <-> H+ [cytosol] + Adenosine [cytosol] | several | - | - | -
L-alanine transport via ABC system | ala-L [extraorganism] + ATP C10H12N5O13P3 [cytosol] + H2O [cytosol] -> ADP C10H12N5O10P2 [cytosol] + H+ [cytosol] + ala-L [cytosol] + Phosphate [cytosol] | several | - | - | -
L-arabinose transport via proton symport | arab-L [extraorganism] + H+ [extraorganism] <-> H+ [cytosol] + arab-L [cytosol] | several | - | - | -
L-aspartate transport via ABC system | asp-L [extraorganism] + ATP C10H12N5O13P3 [cytosol] + H2O [cytosol] -> ADP C10H12N5O10P2 [cytosol] + H+ [cytosol] + asp-L [cytosol] + Phosphate [cytosol] | several | 3.6.3.21 | - | -
Choline transport via ABC system | ATP C10H12N5O13P3 [cytosol] + Choline C5H14NO [extraorganism] + H2O [cytosol] -> Choline C5H14NO [cytosol] + ADP C10H12N5O10P2 [cytosol] + H+ [cytosol] + Phosphate [cytosol] | several | - | - | -
Cytosine transport in via proton symport | Cytosine [extraorganism] + H+ [extraorganism] -> H+ [cytosol] + Cytosine [cytosol] | several | - | - | -
Cytidine transport in via proton symport | Cytidine [extraorganism] + H+ [extraorganism] -> H+ [cytosol] + Cytidine [cytosol] | several | - | - | -
Dihydroxyacetone transport via facilitated diffusion | Dihydroxyacetone [extraorganism] <-> Dihydroxyacetone [cytosol] | several | - | - | -
D-fructose transport via PEP:Pyr PTS | D-Fructose [extraorganism] + Phosphoenolpyruvate [cytosol] -> Pyruvate [cytosol] + D-Fructose 1-phosphate [cytosol] | several | - | - | -
Glucose-6-phosphate transport via phosphate antiport | D-Glucose 6-phosphate [extraorganism] + 2 Phosphate [cytosol] -> 2 Phosphate [extraorganism] + D-Glucose 6-phosphate [cytosol] | several | - | - | -
D-galactonate transport via proton symport, reversible | galctn-D [extraorganism] + H+ [extraorganism] <-> galctn-D [cytosol] + H+ [cytosol] | several | - | - | -
Galactitol transport via PEP:Pyr PTS | Galactitol [extraorganism] + Phosphoenolpyruvate [cytosol] -> Pyruvate [cytosol] + Galactitol 1-phosphate [cytosol] | several | - | - | -
D-galacturonate transport via proton symport, reversible | D-Galacturonate [extraorganism] + H+ [extraorganism] <-> D-Galacturonate [cytosol] + H+ [cytosol] | several | - | - | -
D-galactose transport via ABC system | ATP C10H12N5O13P3 [cytosol] + D-Galactose [extraorganism] + H2O [cytosol] -> ADP C10H12N5O10P2 [cytosol] + H+ [cytosol] + D-Galactose [cytosol] + Phosphate [cytosol] | several | 3.6.3.17 | - | -
D galactose transport in via proton symport | D-Galactose [extraorganism] + H+ [extraorganism] -> H+ [cytosol] + D-Galactose [cytosol] | several | - | - | -
D-glucosamine transport via PEP:Pyr PTS | D-Glucosamine [extraorganism] + Phosphoenolpyruvate [cytosol] -> Pyruvate [cytosol] + D-Glucosamine 6-phosphate [cytosol] | several | - | - | -
D-glucose transport via PEP:Pyr PTS | glc-D [extraorganism] + Phosphoenolpyruvate [cytosol] -> Pyruvate [cytosol] + D-Glucose 6-phosphate [cytosol] | several | - | - | -
L-glutamine transport via ABC system | ATP C10H12N5O13P3 [cytosol] + gln-L [extraorganism] + H2O [cytosol] -> ADP C10H12N5O10P2 [cytosol] + H+ [cytosol] + Phosphate [cytosol] + gln-L [cytosol] | several | 3.6.3.21 | - | -
L-glutamate transport via ABC system | ATP C10H12N5O13P3 [cytosol] + glu-L [extraorganism] + H2O [cytosol] -> ADP C10H12N5O10P2 [cytosol] + H+ [cytosol] + glu-L [cytosol] + Phosphate [cytosol] | several | 3.6.3.21 | - | -
L glutamate transport via proton symport  reversible | glu-L [extraorganism] + H+ [extraorganism] <-> H+ [cytosol] + glu-L [cytosol] | several | - | - | -
Na+/glutamate symport | glu-L [extraorganism] + Sodium [extraorganism] -> glu-L [cytosol] + Sodium [cytosol] | several | - | - | -
Glycine betaine transport via ABC system | ATP C10H12N5O13P3 [cytosol] + Glycine betaine [extraorganism] + H2O [cytosol] -> ADP C10H12N5O10P2 [cytosol] + H+ [cytosol] + Glycine betaine [cytosol] + Phosphate [cytosol] | several | - | - | -
Glycine betaine transport via proton symport, reversible | Glycine betaine [extraorganism] + H+ [extraorganism] <-> H+ [cytosol] + Glycine betaine [cytosol] | several | - | - | -
Glycerol-3-phosphate : phosphate antiporter | Glycerol 3-phosphate [extraorganism] + Phosphate [cytosol] -> Phosphate [extraorganism] + Glycerol 3-phosphate [cytosol] | several | - | - | -
L-histidine transport via ABC system | ATP C10H12N5O13P3 [cytosol] + H2O [cytosol] + his-L [extraorganism] -> ADP C10H12N5O10P2 [cytosol] + H+ [cytosol] + his-L [cytosol] + Phosphate [cytosol] | several | 3.6.3.21 | - | -
L-isoleucine transport via ABC system | ATP C10H12N5O13P3 [cytosol] + H2O [cytosol] + ile-L [extraorganism] -> ADP C10H12N5O10P2 [cytosol] + H+ [cytosol] + Phosphate [cytosol] + ile-L [cytosol] | several | - | - | -
L isoleucine reversible transport via proton symport | H+ [extraorganism] + ile-L [extraorganism] <-> H+ [cytosol] + ile-L [cytosol] | several | - | - | -
INSt2r | H+ [extraorganism] + Inosine [extraorganism] <-> H+ [cytosol] + Inosine [cytosol] | several | - | - | -
L-leucine transport via ABC system | ATP C10H12N5O13P3 [cytosol] + H2O [cytosol] + leu-L [extraorganism] -> leu-L [cytosol] + ADP C10H12N5O10P2 [cytosol] + H+ [cytosol] + Phosphate [cytosol] | several | - | - | -
Maltohexaose transport via ABC system | ATP C10H12N5O13P3 [cytosol] + H2O [cytosol] + Maltohexaose [extraorganism] -> Maltohexaose [cytosol] + ADP C10H12N5O10P2 [cytosol] + H+ [cytosol] + Phosphate [cytosol] | several | - | - | -
Maltose transport via ABC system | ATP C10H12N5O13P3 [cytosol] + H2O [cytosol] + Maltose C12H22O11 [extraorganism] -> ADP C10H12N5O10P2 [cytosol] + H+ [cytosol] + Phosphate [cytosol] + Maltose C12H22O11 [cytosol] | several | 3.6.3.19 | - | -
Maltose transport via PEP:Pyr PTS | Maltose C12H22O11 [extraorganism] + Phosphoenolpyruvate [cytosol] -> Pyruvate [cytosol] + Maltose 6'-phosphate [cytosol] | several | - | - | -
D-mannose transport via PEP:Pyr PTS | D-Mannose [extraorganism] + Phosphoenolpyruvate [cytosol] -> Pyruvate [cytosol] + D-Mannose 6-phosphate [cytosol] | several | - | - | -
D-methionine transport via ABC system | ATP C10H12N5O13P3 [cytosol] + H2O [cytosol] + met-D [extraorganism] -> ADP C10H12N5O10P2 [cytosol] + H+ [cytosol] + Phosphate [cytosol] + met-D [cytosol] | several | - | - | -
L-methionine transport via ABC system | ATP C10H12N5O13P3 [cytosol] + H2O [cytosol] + met-L [extraorganism] -> ADP C10H12N5O10P2 [cytosol] + H+ [cytosol] + Phosphate [cytosol] + met-L [cytosol] | several | - | - | -
Mannitol transport via PEP:Pyr PTS | D-Mannitol [extraorganism] + Phosphoenolpyruvate [cytosol] -> Pyruvate [cytosol] + D-Mannitol 1-phosphate [cytosol] | several | - | - | -
Nitrite transport in via proton symport, reversible | H+ [extraorganism] + Nitrite [extraorganism] <-> Nitrite [cytosol] + H+ [cytosol] | several | - | - | -
Octadecanoate transport via proton symport | H+ [extraorganism] + Octadecanoate (n-C18:0) [extraorganism] -> H+ [cytosol] + Octadecanoate (n-C18:0) [cytosol] | several | - | - | -
Phosphate transport via ABC system | ATP C10H12N5O13P3 [cytosol] + H2O [cytosol] + Phosphate [extraorganism] -> ADP C10H12N5O10P2 [cytosol] + H+ [cytosol] + 2 Phosphate [cytosol] | several | 3.6.3.27 | - | -
L-proline transport via ABC system | ATP C10H12N5O13P3 [cytosol] + H2O [cytosol] + pro-L [extraorganism] -> ADP C10H12N5O10P2 [cytosol] + pro-L [cytosol] + H+ [cytosol] + Phosphate [cytosol] | several | - | - | -
Putrescine transport via ABC system | ATP C10H12N5O13P3 [cytosol] + H2O [cytosol] + Putrescine [extraorganism] -> Putrescine [cytosol] + ADP C10H12N5O10P2 [cytosol] + H+ [cytosol] + Phosphate [cytosol] | several | 3.6.3.31 | - | -
L serine reversible transport via proton symport | H+ [extraorganism] + ser-L [extraorganism] <-> H+ [cytosol] + ser-L [cytosol] | several | - | - | -
Spermidine transport via ABC system | ATP C10H12N5O13P3 [cytosol] + H2O [cytosol] + Spermidine [extraorganism] -> ADP C10H12N5O10P2 [cytosol] + H+ [cytosol] + Spermidine [cytosol] + Phosphate [cytosol] | several | 3.6.3.31 | - | -
SUCCt2b | H+ [cytosol] + Succinate [cytosol] -> H+ [extraorganism] + Succinate [extraorganism] | several | - | - | -
Tartrate/succinate antiporter | Succinate [cytosol] + tartr-L [extraorganism] <-> tartr-L [cytosol] + Succinate [extraorganism] | several | - | - | -
Sucrose transport via PEP:Pyr PTS | Phosphoenolpyruvate [cytosol] + Sucrose C12H22O11 [extraorganism] -> Pyruvate [cytosol] + Sucrose 6-phosphate [cytosol] | several | - | - | -
Sulfate transport via ABC system | ATP C10H12N5O13P3 [cytosol] + H2O [cytosol] + Sulfate [extraorganism] -> ADP C10H12N5O10P2 [cytosol] + H+ [cytosol] + Sulfate [cytosol] + Phosphate [cytosol] | several | 3.6.3.25 | - | -
Taurine transport via ABC system | ATP C10H12N5O13P3 [cytosol] + H2O [cytosol] + Taurine C2H7NO3S [extraorganism] -> ADP C10H12N5O10P2 [cytosol] + H+ [cytosol] + Taurine C2H7NO3S [cytosol] + Phosphate [cytosol] | several | 3.6.3.36 | - | -
Thymidine transport in via proton symport | H+ [extraorganism] + Thymidine C10H14N2O5 [extraorganism] -> Thymidine C10H14N2O5 [cytosol] + H+ [cytosol] | several | - | - | -
Thiamine transport via ABC system | ATP C10H12N5O13P3 [cytosol] + H2O [cytosol] + Thiamin [extraorganism] -> ADP C10H12N5O10P2 [cytosol] + H+ [cytosol] + Thiamin [cytosol] + Phosphate [cytosol] | several | - | - | -
L threonine reversible transport via proton symport | H+ [extraorganism] + thr-L [extraorganism] <-> thr-L [cytosol] + H+ [cytosol] | several | - | - | -
Trehalose transport via PEP:Pyr PTS | Phosphoenolpyruvate [cytosol] + Trehalose [extraorganism] -> Alpha,alpha'-Trehalose 6-phosphate [cytosol] + Pyruvate [cytosol] | several | 2.7.1.69 | - | -
L tryptophan reversible transport via proton symport | H+ [extraorganism] + trp-L [extraorganism] <-> trp-L [cytosol] + H+ [cytosol] | several | - | - | -
Thiosulfate transport via ABC system | ATP C10H12N5O13P3 [cytosol] + H2O [cytosol] + Thiosulfate [extraorganism] -> ADP C10H12N5O10P2 [cytosol] + H+ [cytosol] + Phosphate [cytosol] + Thiosulfate [cytosol] | several | 3.6.3.25 | - | -
Tetradecanoate transport via proton symport | H+ [extraorganism] + Tetradecanoate (n-C14:0) [extraorganism] -> H+ [cytosol] + Tetradecanoate (n-C14:0) [cytosol] | several | - | - | -
L tyrosine reversible transport via proton symport | H+ [extraorganism] + tyr-L [extraorganism] <-> tyr-L [cytosol] + H+ [cytosol] | several | - | - | -
Uracil transport in via proton symport | H+ [extraorganism] + Uracil [extraorganism] -> H+ [cytosol] + Uracil [cytosol] | several | - | - | -
L valine reversible transport via proton symport | H+ [extraorganism] + val-L [extraorganism] <-> H+ [cytosol] + val-L [cytosol] | several | - | - | -
Xanthine transport in via proton symport | H+ [extraorganism] + Xanthine [extraorganism] -> H+ [cytosol] + Xanthine [cytosol] | several | - | - | -
D-xylose transport via ABC system | ATP C10H12N5O13P3 [cytosol] + H2O [cytosol] + xyl-D [extraorganism] -> ADP C10H12N5O10P2 [cytosol] + H+ [cytosol] + xyl-D [cytosol] + Phosphate [cytosol] | several | - | - | -
D-xylose transport in via proton symport | H+ [extraorganism] + xyl-D [extraorganism] -> H+ [cytosol] + xyl-D [cytosol] | several | - | - | -

Subsystem: Transport